Cell wall biosynthesis in Enterococcus faecium E1392
Subsystem of AGORA2 Enterococcus faecium E1392, a genome-scale metabolic model of Enterococcus faecium E1392, version 2.01. It holds 57 reactions and 26 genes.

1. CDP-glycerol polyglycerophosphate glycerophosphotransferase (CDPGLYCGPT)
   N-Acetyl-beta-D-mannosaminyl-1,4-N-acetyl-D- glucosaminyldiphosphoundecaprenol + 45 CDPglycerol <-> 45 CMP + 45 proton + Prenol-45n teichoic acid  (cytosol)

2. D-alanine-polyphosphoribitol ligase (ALAPGPL)
   45 D-alanine + 45 ATP + Prenol-45n teichoic acid -> 45 AMP + 45 Water + 45 Diphosphate + Prenol-45n teichoic acid-alanine substituted  (cytosol)
   Genes: OI1_RS17050 and OI1_RS17045 and OI1_RS17055 and (OI1_RS17040 or OI1_RS17035)

3. Teichoic acid D-alanine substituted export (TECAAE)
   Peptidoglycan polymer (n-1 subunits) + Prenol-45n teichoic acid-alanine substituted <-> glycerol teichoic acid (n=45), linked, D-ala substituted + Undecaprenyl phosphate  (cytosol)
   Genes: OI1_RS20930 and (OI1_RS19935 or OI1_RS20935)

4. UDP-N-acetylglucosamine:undecaprenylphosphate N-acetylglucosamine -1-phosphate transferase (ACGAMT), EC 2.7.8.33
   UDP-N-acetyl-alpha-D-glucosamine(2-) + Undecaprenyl phosphate -> UMP + Undecaprenyl diphospho N-acetyl-glucosamine  (cytosol)
   Genes: OI1_RS20875

5. Minor teichoic acid synthesis (n=30) (TECA4S)
   Water + 30 UDP-N-acetyl-D-galactosamine(2-) + 30 UDPglucose <-> minor teichoic acid (acetylgalactosamine glucose phosphate, n=30) + 30 UDP + 30 UMP  (cytosol)

6. phospho-N-acetylmuramoyl-pentapeptide-transferase (gamma-glutamate) (PAPPT2), EC 2.7.8.13
   UDP-N-acetylmuramoyl-L-alanyl-gamma-D-glutamyl-L-lysyl-D-alanyl-D-alanine + Undecaprenyl phosphate -> Undecaprenyl-diphospho-N-acetylmuramoyl-L-alanyl-gamma-D-glutamyl-L-lysyl-D-alanyl-D-alanine + UMP  (cytosol)
   Genes: OI1_RS20415

7. UDP-N-acetylglucosamine-N-acetylmuramyl-(pentapeptide)pyrophosphoryl-undecaprenol N-acetylglucosamine transferase (UAGPT2), EC 2.4.1.227
   Undecaprenyl-diphospho-N-acetylmuramoyl-L-alanyl-gamma-D-glutamyl-L-lysyl-D-alanyl-D-alanine + UDP-N-acetyl-alpha-D-glucosamine(2-) -> proton + Undecaprenyl-diphospho-N-acetylmuramoyl-(N-acetylglucosamine)-L-alanyl-gamma-D-glutamyl-L-lysyl-D-alanyl-D-alanine + UDP  (cytosol)
   Genes: OI1_RS20425

8. glutamine synthetase (uaaGgla) (GLNSP2), EC 6.3.1.2
   ATP + Ammonium + Undecaprenyl-diphospho-N-acetylmuramoyl-(N-acetylglucosamine)-L-alanyl-gamma-D-glutamyl-L-lysyl-D-alanyl-D-alanine -> ADP + proton + hydrogenphosphate + Undecaprenyl-diphospho-N-acetylmuramoyl-(N-acetylglucosamine)-L-alanyl-D-isoglutaminyl-L-lysyl-D-alanyl-D-alanine  (cytosol)
   Genes: OI1_RS16875

9. phospho-N-acetylmuramoyl-pentapeptide-transferase (meso-2,6-diaminopimelate) (PAPPT3), EC 2.7.8.13
   Undecaprenyl phosphate + UDP-N-acetylmuramoyl-L-alanyl-D-glutamyl-meso-2,6-diaminopimeloyl-D-alanyl-D-alanine -> Undecaprenyl-diphospho-N-acetylmuramoyl-L-alanyl-D-glutamyl-meso-2,6-diaminopimeloyl-D-alanyl-D-alanine + UMP  (cytosol)
   Genes: OI1_RS20415

10. UDP-N-acetylglucosamine-N-acetylmuramyl-(pentapeptide)pyrophosphoryl-undecaprenol N-acetylglucosamine transferase (UAGPT3), EC 2.4.1.227
   UDP-N-acetyl-alpha-D-glucosamine(2-) + Undecaprenyl-diphospho-N-acetylmuramoyl-L-alanyl-D-glutamyl-meso-2,6-diaminopimeloyl-D-alanyl-D-alanine -> proton + Undecaprenyl-diphospho-N-acetylmuramoyl-(N-acetylglucosamine)-L-ala-D-glu-meso-2,6-diaminopimeloyl-D-ala-D-ala + UDP  (cytosol)
   Genes: OI1_RS20425

11. glutamine synthetase (uaagmda) (GLNSP3), EC 6.3.1.2
   ATP + Ammonium + Undecaprenyl-diphospho-N-acetylmuramoyl-(N-acetylglucosamine)-L-ala-D-glu-meso-2,6-diaminopimeloyl-D-ala-D-ala -> ADP + proton + hydrogenphosphate + Undecaprenyl-diphospho-N-acetylmuramoyl-(N-acetylglucosamine)-L-alanyl-D-glutaminyl-meso-2,6-diaminopimeloyl-D-alanyl-D-alanine  (cytosol)
   Genes: OI1_RS16875

12. Peptidoglycan subunit synthesis (PEPGLY)
   Peptidoglycan polymer (n-1 subunits) + proton + Undecaprenyl-diphospho-N-acetylmuramoyl-(N-acetylglucosamine)-L-ala-D-glu-meso-2,6-diaminopimeloyl-D-ala-D-ala -> Peptidoglycan polymer (n subunits) + Carbon dioxide + Undecaprenyl diphosphate  (cytosol)
   Genes: OI1_RS17625 or OI1_RS08585 or OI1_RS11600

13. undecaprenyl-diphosphatase (UDCPDP), EC 3.6.1.27
   Water + Undecaprenyl diphosphate -> proton + hydrogenphosphate + Undecaprenyl phosphate  (cytosol)
   Genes: OI1_RS08235

14. Teichoic acid glucose substituted export (TECAGE)
   Peptidoglycan polymer (n-1 subunits) + Prenol-45n teichoic acid-glucose substituted <-> glycerol teichoic acid (n=45), linked, glucose substituted + Undecaprenyl phosphate  (cytosol)
   Genes: OI1_RS20930 and (OI1_RS20935 or OI1_RS19935)

15. Teichoic acid unsubstituted export (TECAUE)
   Peptidoglycan polymer (n-1 subunits) + Prenol-45n teichoic acid <-> glycerol teichoic acid (n=45), linked, unsubstituted + Undecaprenyl phosphate  (cytosol)
   Genes: (OI1_RS20935 or OI1_RS19935) and OI1_RS20930

16. Polyglycerol-phosphate alpha-glucosyltransferase (PGPGT)
   Prenol-45n teichoic acid + 45 UDPglucose <-> 45 proton + Prenol-45n teichoic acid-glucose substituted + 45 UDP  (cytosol)

17. glucosamine-1-phosphate N-acetyltransferase (G1PACT), EC 2.3.1.157
   Acetyl-CoA + D-Glucosamine 1-phosphate -> N-Acetyl-D-glucosamine 1-phosphate + Coenzyme A + proton  (cytosol)
   Genes: 1138894.3.2040_5_4.peg

18. glutamine synthetase (uaaAgld) (GLNSP1), EC 6.3.1.2
   ATP + Ammonium + Undecaprenyl-diphospho-N-acetylmuramoyl-(N-acetylglucosamine)-L-alanyl-D-glutamyl-L-lysyl-D-alanyl-D-alanine -> ADP + proton + hydrogenphosphate + Undecaprenyl-diphospho-N-acetylmuramoyl-(N-acetylglucosamine)-L-alanyl-D-glutaminyl-L-lysyl-D-alanyl-D-alanine  (cytosol)
   Genes: OI1_RS16875

19. Hexadecanoyl(palmitoyl)-glycerol-3-phosphate O-acyltransferase (HDG3PACT)
   Glycerol 3-phosphate + fa6coa,Iso-C16:0 CoA Isohexadecanoyl-CoA <-> 1-hexadecanoyl-sn-glycerol 3-phosphate + Coenzyme A  (cytosol)
   Genes: OI1_RS14870 and OI1_RS07710

20. isoheptadecanoyl-UDP-glucosyltransferase (monoglucosyl) (IHDUDPMG)
   1,2-Diisoheptadecanoyl-sn-glycerol + UDPglucose <-> proton + Monoglucosyl-1,2 diisoheptadecanoylglycerol + UDP  (cytosol)

21. isoheptadecanoyl-UDP-glucosyltransferase (diglucosyl) (IHDUDPG)
   Monoglucosyl-1,2 diisoheptadecanoylglycerol + UDPglucose <-> Diglucosyl-1,2 diisoheptadecanoylglycerol + proton + UDP  (cytosol)

22. isoheptadecanoyl-lipoteichoic acid synthesis (n=24), linked, unsubstituted (TECA1SI17), EC 2.7.8.12
   24 CDPglycerol + Diglucosyl-1,2 diisoheptadecanoylglycerol <-> 24 CMP + 24 proton + Isoheptadecanoyllipoteichoic acid (n=24), linked, unsubstituted  (cytosol)

23. Isoheptadecanoyl-lipoteichoic acid synthesis n=24 linked glucose substituted (TECA2SI17)
   Isoheptadecanoyllipoteichoic acid (n=24), linked, unsubstituted + 24 UDPglucose <-> 24 proton + Isoheptadecanoyllipoteichoic acid (n=24), linked, glucose substituted + 24 UDP  (cytosol)

24. Isoheptadecanoyl-lipoteichoic acid synthesis n=24 unlinked D-alanine substituted (TECA3SI17)
   24 D-alanine + 24 ATP + Isoheptadecanoyllipoteichoic acid (n=24), linked, unsubstituted -> 24 AMP + 24 Water + Isoheptadecanoyllipoteichoic acid (n=24), linked, D-alanine substituted + 24 Diphosphate  (cytosol)
   Genes: OI1_RS17055

25. isoheptadecanoyl-lipoteichoic acid synthesis (n=24), linked, N-acetylglucosamine substituted (TECA5SI17), EC 2.7.8.-
   Isoheptadecanoyllipoteichoic acid (n=24), linked, unsubstituted + 24 UDP-N-acetyl-alpha-D-glucosamine(2-) <-> 24 proton + Isoheptadecanoyllipoteichoic acid (n=24), linked, N-acetyl-D-glucosamine + 24 UDP  (cytosol)
   Genes: OI1_RS20875

26. phosphoglucosamine mutase (PGAMT), EC 5.4.2.10
   D-Glucosamine 1-phosphate <-> D-Glucosamine 6-phosphate  (cytosol)
   Genes: 1138894.3.1627_3.peg or 1138894.3.596_3.peg

27. Stearoyl-glycerol-3-phosphate O-acyltransferase (SGAT)
   Glycerol 3-phosphate + Stearoyl-CoA (n-C18:0CoA) -> 1-octadecanoyl-sn-glycerol 3-phosphate + Coenzyme A  (cytosol)
   Genes: OI1_RS07710 and OI1_RS14870

28. Stearoyl-UDP-glucosyltransferase monoglucosyl (SUDPMGT)
   1,2-Diacyl-sn-glycerol (dioctadecanoyl, n-C18:0) + UDPglucose -> proton + Monoglucosyl-1,2 distearoylglycerol + UDP  (cytosol)

29. Stearoyl-UDP-glucosyltransferase diglucosyl (SUDPDGT)
   Monoglucosyl-1,2 distearoylglycerol + UDPglucose -> Diglucosyl-1,2 distearoylglycerol + proton + UDP  (cytosol)

30. stearoyl-lipoteichoic acid synthesis (n=24), linked, unsubstituted (TECA1S180), EC 2.7.8.12
   24 CDPglycerol + Diglucosyl-1,2 distearoylglycerol <-> 24 CMP + 24 proton + Stearoyllipoteichoic acid (n=24), linked, unsubstituted  (cytosol)

31. Stearoyl-lipoteichoic acsd synthesis n=24 linked glucose substituted (TECA2S180)
   Stearoyllipoteichoic acid (n=24), linked, unsubstituted + 24 UDPglucose <-> 24 proton + Stearoyllipoteichoic acid (n=24), linked, glucose substituted + 24 UDP  (cytosol)

32. Stearoyl-lipoteichoic acid synthesis n=24 unlinked D-alanine substituted (TECA3S180)
   24 D-alanine + 24 ATP + Stearoyllipoteichoic acid (n=24), linked, unsubstituted -> 24 AMP + 24 Water + 24 Diphosphate + Stearoyllipoteichoic acid (n=24), linked, D-alanine substituted  (cytosol)
   Genes: OI1_RS17055

33. stearoyl-lipoteichoic acid synthesis (n=24), linked, N-acetylglucosamine substituted (TECA5S180), EC 2.7.8.-
   Stearoyllipoteichoic acid (n=24), linked, unsubstituted + 24 UDP-N-acetyl-alpha-D-glucosamine(2-) <-> 24 proton + Stearoyllipoteichoic acid (n=24), linked, N-acetyl-D-glucosamine + 24 UDP  (cytosol)
   Genes: OI1_RS20875

34. Tetradecanoyl-CoA(myristoyl)-glycerol-3-phosphate O-acyltransferase (TDG3PACT)
   Glycerol 3-phosphate + Tetradecanoyl-CoA (n-C14:0CoA) <-> 1-tetradecanoyl-sn-glycerol 3-phosphate + Coenzyme A  (cytosol)
   Genes: OI1_RS07710 and OI1_RS14870

35. DTDP-4-Dehydrorhamnose 3, 5-Epimerase (TDPDRE), EC 5.1.3.13
   dTDP-4-dehydro-6-deoxy-alpha-D-glucose(2-) -> dTDP-4-dehydro-6-deoxy-L-mannose(2-)  (cytosol)
   Genes: OI1_RS20900

36. anteisoheptadecanoyl-lipoteichoic acid synthesis (n=24), linked, unsubstituted (TECA1SAI17), EC 2.7.8.12
   24 CDPglycerol + Diglucosyl-1,2 dianteisoheptadecanoylglycerol <-> Anteisoheptadecanoyllipoteichoic acid (n=24), linked, unsubstituted + 24 CMP + 24 proton  (cytosol)

37. Anteisoheptadecanoyl-lipoteichoic acid synthesis n=24 linked glucose substituted (TECA2SAI17)
   Anteisoheptadecanoyllipoteichoic acid (n=24), linked, unsubstituted + 24 UDPglucose <-> Anteisoheptadecanoyllipoteichoic acid (n=24), linked, glucose substituted + 24 proton + 24 UDP  (cytosol)

38. Anteisoheptadecanoyl-lipoteichoic acid synthesis n=24 unlinked D-alanine substituted (TECA3SAI17)
   Anteisoheptadecanoyllipoteichoic acid (n=24), linked, unsubstituted + 24 D-alanine + 24 ATP -> Anteisoheptadecanoyllipoteichoic acid (n=24), linked, D-alanine substituted + 24 AMP + 24 Water + 24 Diphosphate  (cytosol)
   Genes: OI1_RS17055

39. anteisoheptadecanoyl-lipoteichoic acid synthesis (n=24), linked, N-acetylglucosamine substituted (TECA5SAI17), EC 2.7.8.-
   Anteisoheptadecanoyllipoteichoic acid (n=24), linked, unsubstituted + 24 UDP-N-acetyl-alpha-D-glucosamine(2-) <-> Anteisoheptadecanoyllipoteichoic acid (n=24), linked, N-acetyl-D-glucosamine + 24 proton + 24 UDP  (cytosol)
   Genes: OI1_RS20875

40. Myristoyl-lipoteichoic acid synthesis n=24 unlinked D-alanine substituted (TECA3S140)
   24 D-alanine + 24 ATP + Myristoyllipoteichoic acid (n=24), linked, unsubstituted -> 24 AMP + 24 Water + Myristoyllipoteichoic acid (n=24), linked, D-alanine substituted + 24 Diphosphate  (cytosol)
   Genes: OI1_RS17055

41. Palmitoyl-lipoteichoic acid synthesis n=24 unlinked D-alanine substituted (TECA3S160)
   24 D-alanine + 24 ATP + Palmitoyllipoteichoic acid (n=24), linked, unsubstituted -> 24 AMP + 24 Water + Palmitoyllipoteichoic acid (n=24), linked, D-alanine substituted + 24 Diphosphate  (cytosol)
   Genes: OI1_RS17055

42. Anteisopentadecanoyl-lipoteichoic acid synthesis n=24 unlinked D-alanine substituted (TECA3SAI15)
   Anteisopentadecanoyllipoteichoic acid (n=24), linked, unsubstituted + 24 D-alanine + 24 ATP -> Anteisopentadecanoyllipoteichoic acid (n=24), linked, D-alanine substituted + 24 AMP + 24 Water + 24 Diphosphate  (cytosol)
   Genes: OI1_RS17055

43. Isotetradecanoyl-lipoteichoic acid synthesis n=24 unlinked D-alanine substituted (TECA3SI14)
   24 D-alanine + 24 ATP + Isotetradecanoyllipoteichoic acid (n=24), linked, unsubstituted -> 24 AMP + 24 Water + Isotetradecanoyllipoteichoic acid (n=24), linked, D-alanine substituted + 24 Diphosphate  (cytosol)
   Genes: OI1_RS17055

44. Isopentadecanoyl-lipoteichoic acid synthesis n=24 unlinked D-alanine substituted (TECA3SI15)
   24 D-alanine + 24 ATP + Isopentadecanoyllipoteichoic acid (n=24), linked, unsubstituted -> 24 AMP + 24 Water + Isopentadecanoyllipoteichoic acid (n=24), linked, D-alanine substituted + 24 Diphosphate  (cytosol)
   Genes: OI1_RS17055

45. Isohexadecanoyl-lipoteichoic acid synthesis n=24 unlinked D-alanine substituted (TECA3SI16)
   24 D-alanine + 24 ATP + Isohexadecanoyllipoteichoic acid (n=24), linked, unsubstituted -> 24 AMP + 24 Water + Isohexadecanoyllipoteichoic acid (n=24), linked, D-alanine substituted + 24 Diphosphate  (cytosol)
   Genes: OI1_RS17055

46. myristoyl-lipoteichoic acid synthesis (n=24), linked, N-acetylglucosamine substituted (TECA5S140), EC 2.7.8.-
   Myristoyllipoteichoic acid (n=24), linked, unsubstituted + 24 UDP-N-acetyl-alpha-D-glucosamine(2-) <-> 24 proton + Myristoyllipoteichoic acid (n=24), linked, N-acetyl-D-glucosamine + 24 UDP  (cytosol)
   Genes: OI1_RS20875

47. palmitoyl-lipoteichoic acid synthesis (n=24), linked, N-acetylglucosamine substituted (TECA5S160), EC 2.7.8.-
   Palmitoyllipoteichoic acid (n=24), linked, unsubstituted + 24 UDP-N-acetyl-alpha-D-glucosamine(2-) <-> 24 proton + Palmitoyllipoteichoic acid (n=24), linked, N-acetyl-D-glucosamine + 24 UDP  (cytosol)
   Genes: OI1_RS20875

48. anteisopentadecanoyl-lipoteichoic acid synthesis (n=24), linked, N-acetylglucosamine substituted (TECA5SAI15), EC 2.7.8.-
   Anteisopentadecanoyllipoteichoic acid (n=24), linked, unsubstituted + 24 UDP-N-acetyl-alpha-D-glucosamine(2-) <-> Anteisopentadecanoyllipoteichoic acid (n=24), linked, N-acetyl-D-glucosamine + 24 proton + 24 UDP  (cytosol)
   Genes: OI1_RS20875

49. isotetradecanoyl-lipoteichoic acid synthesis (n=24), linked, N-acetylglucosamine substituted (TECA5SI14), EC 2.7.8.-
   Isotetradecanoyllipoteichoic acid (n=24), linked, unsubstituted + 24 UDP-N-acetyl-alpha-D-glucosamine(2-) <-> 24 proton + Isotetradecanoyllipoteichoic acid (n=24), linked, N-acetyl-D-glucosamine + 24 UDP  (cytosol)
   Genes: OI1_RS20875

50. isopentadecanoyl-lipoteichoic acid synthesis (n=24), linked, N-acetylglucosamine substituted (TECA5SI15), EC 2.7.8.-
   Isopentadecanoyllipoteichoic acid (n=24), linked, unsubstituted + 24 UDP-N-acetyl-alpha-D-glucosamine(2-) <-> 24 proton + Isopentadecanoyllipoteichoic acid (n=24), linked, N-acetyl-D-glucosamine + 24 UDP  (cytosol)
   Genes: OI1_RS20875

51. isohexadecanoyl-lipoteichoic acid synthesis (n=24), linked, N-acetylglucosamine substituted (TECA5SI16), EC 2.7.8.-
   Isohexadecanoyllipoteichoic acid (n=24), linked, unsubstituted + 24 UDP-N-acetyl-alpha-D-glucosamine(2-) <-> 24 proton + Isohexadecanoyllipoteichoic acid (n=24), linked, N-acetyl-D-glucosamine + 24 UDP  (cytosol)
   Genes: OI1_RS20875

52. UDP-N-acetylenolpyruvoylglucosamine reductase (UAPGR), EC 1.1.1.158
   proton + Nicotinamide adenine dinucleotide phosphate - reduced + UDP-N-acetyl-3-O-(1-carboxyvinyl)-D-glucosamine -> Nicotinamide adenine dinucleotide phosphate + UDP-N-acetylmuramate  (cytosol)
   Genes: OI1_RS16715

53. UDP-N-acetylmuramoyl-L-alanine synthetase (UAMAS), EC 6.3.2.8
   L-alanine + ATP + UDP-N-acetylmuramate -> ADP + proton + hydrogenphosphate + UDP-N-acetylmuramoyl-L-alanine  (cytosol)
   Genes: OI1_RS09685

54. UDP-N-acetylmuramoyl-L-alanyl-D-glutamate synthetase (UAMAGS), EC 6.3.2.9
   ATP + D-Glutamate + UDP-N-acetylmuramoyl-L-alanine -> ADP + proton + hydrogenphosphate + UDP-N-acetylmuramoyl-L-alanyl-D-glutamate  (cytosol)
   Genes: OI1_RS20420

55. UDP-N-acetylmuramoyl-L-alanyl-D-glutamyl-meso-2,6-diaminopimelate synthetase (UAAGDS), EC 6.3.2.13
   meso-2,6-Diaminoheptanedioate + ATP + UDP-N-acetylmuramoyl-L-alanyl-D-glutamate -> ADP + proton + hydrogenphosphate + UDP-N-acetylmuramoyl-L-alanyl-D-gamma-glutamyl-meso-2,6-diaminopimelate  (cytosol)

56. UDP-N-acetylmuramoyl-L-alanyl-D-glutamyl-meso-2,6-diaminopimeloyl-D-alanyl-D-alanine synthetase (UGMDDS), EC 6.3.2.15
   D-Alanyl-D-alanine + ATP + UDP-N-acetylmuramoyl-L-alanyl-D-gamma-glutamyl-meso-2,6-diaminopimelate -> ADP + proton + hydrogenphosphate + UDP-N-acetylmuramoyl-L-alanyl-D-glutamyl-meso-2,6-diaminopimeloyl-D-alanyl-D-alanine  (cytosol)

57. Undecaprenyl diphosphate synthase (UDCPDPS), EC 2.5.1.31
   Farnesyl diphosphate + 8 Isopentenyl diphosphate -> 8 Diphosphate + Undecaprenyl diphosphate  (cytosol)
   Genes: OI1_RS10220

Genes: OI1_RS20875, OI1_RS17050, OI1_RS17045, OI1_RS17055, OI1_RS17040, OI1_RS17035, 1138894.3.2040_5_4.peg, OI1_RS16875, OI1_RS14870, OI1_RS07710, OI1_RS20415, OI1_RS17625, OI1_RS08585, OI1_RS11600, 1138894.3.1627_3.peg, 1138894.3.596_3.peg, OI1_RS20900, OI1_RS20930, OI1_RS19935, OI1_RS20935, OI1_RS20425, OI1_RS20420, OI1_RS09685, OI1_RS16715, OI1_RS08235, OI1_RS10220